KBase model GCF_000013205.1: Arginine and proline metabolism
Organism: Synechococcus sp. JA-3-3Ab
14 reactions and 14 genes.
The model file names no subsystems; reactions are grouped by the subsystem or pathway that their identifiers have in BiGG, VMH, KEGG or MetaCyc, so a group may be only a fragment of its pathway.

1. N2-Acetyl-L-ornithine:2-oxoglutarate aminotransferase (rxn01637_c0), EC 2.6.1.11
   2-Oxoglutarate + N-Acetylornithine <=> L-Glutamate + 2-Acetamido-5-oxopentanoate  (cytosol)
   Genes: CYA_RS01955 and CYA_RS07250

2. ATP:L-glutamate 5-phosphotransferase (rxn00179_c0), EC 2.7.2.11
   ATP + L-Glutamate <=> ADP + L-Glutamyl 5-phosphate  (cytosol)
   Genes: CYA_RS10240

3. L-glutamate-5-semialdehyde:NADP+ 5-oxidoreductase (phosphorylating) (rxn02373_c0), EC 1.2.1.41
   NADPH + H+ + L-Glutamyl 5-phosphate => NADP + Phosphate + L-Glutamate5-semialdehyde  (cytosol)
   Genes: CYA_RS02330 and CYA_RS13190

4. L-glutamate 5-semialdehyde dehydratase (spontaneous) (rxn02374_c0)
   L-Glutamate5-semialdehyde => H2O + H+ + 1-Pyrroline-5-carboxylate  (cytosol)

5. L-Proline:NADP+ 5-oxidoreductase (rxn00931_c0), EC 1.5.1.2
   NADP + L-Proline <=> NADPH + 2 H+ + 1-Pyrroline-5-carboxylate  (cytosol)
   Genes: CYA_RS04030

6. L-Proline:NAD+ 5-oxidoreductase (rxn00929_c0), EC 1.5.1.2
   NAD + L-Proline <=> NADH + 2 H+ + 1-Pyrroline-5-carboxylate  (cytosol)
   Genes: CYA_RS04030

7. Acetyl-CoA:L-glutamate N-acetyltransferase (rxn00192_c0), EC 2.3.1.1
   Acetyl-CoA + L-Glutamate => CoA + H+ + N-Acetyl-L-glutamate  (cytosol)
   Genes: CYA_RS06260

8. N2-Acetyl-L-ornithine:L-glutamate N-acetyltransferase (rxn01636_c0), EC 2.3.1.35
   L-Glutamate + N-Acetylornithine <=> Ornithine + N-Acetyl-L-glutamate  (cytosol)
   Genes: CYA_RS06260

9. Carbamoyl-phosphate:L-ornithine carbamoyltransferase (rxn01019_c0), EC 2.1.3.3
   Ornithine + Carbamoylphosphate => Phosphate + H+ + Citrulline  (cytosol)
   Genes: CYA_RS13180

10. ATP:N-acetyl-L-glutamate 5-phosphotransferase (rxn01917_c0), EC 2.7.2.8
   ATP + N-Acetyl-L-glutamate <=> ADP + n-acetylglutamyl-phosphate  (cytosol)
   Genes: CYA_RS01450

11. N-acetyl-L-glutamate-5-semialdehyde:NADP+ 5-oxidoreductase (phosphrylating) (rxn02465_c0), EC 1.2.1.38
   NADPH + H+ + n-acetylglutamyl-phosphate => NADP + Phosphate + 2-Acetamido-5-oxopentanoate  (cytosol)
   Genes: CYA_RS03065

12. L-arginine carboxy-lyase (agmatine-forming) (rxn00405_c0), EC 4.1.1.19
   L-Arginine + H+ => CO2 + Agmatine  (cytosol)
   Genes: CYA_RS00605 or CYA_RS04685

13. Agmatine amidinohydrolase (rxn00858_c0), EC 3.5.3.11
   H2O + Agmatine => Urea + Putrescine  (cytosol)
   Genes: CYA_RS04015

14. 4-aminobutanal:NAD+ 1-oxidoreductase (rxn01851_c0), EC 1.2.1.-, 1.2.1.19, 1.2.1.3
   H2O + NAD + 4-Aminobutanal => NADH + 2 H+ + GABA  (cytosol)
   Genes: CYA_RS01710

Genes: CYA_RS10240, CYA_RS06260, CYA_RS01955, CYA_RS07250, CYA_RS00605, CYA_RS04685, CYA_RS01450, CYA_RS04030, CYA_RS04015, CYA_RS01710, CYA_RS02330, CYA_RS13190, CYA_RS03065, CYA_RS13180